Path2Models BMID000000142403: Folate biosynthesis
Organism: Mycoplasma putrefaciens Mput9231
9 reactions and 2 genes.
The model assigns no subsystems; reactions are grouped by the KEGG pathway of their KEGG reaction, so a group may be only a fragment of its pathway. Arrows are two-way because the pipeline did not curate directions.

reaction | equation | compartment | EC | gene rule | PMID
MNXR14999_i: dihydrofolate:NAD+ oxidoreductase | H(+) + NADH(2-) + folate <-> dihydrofolate(2-) + NAD(+) | intracellular | 1.5.1.3 | MPUT9231_3570 | -
MNXR14705_i: 5,6,7,8-tetrahydrofolate:NAD+ oxidoreductase | H(+) + NADH(2-) + dihydrofolate(2-) <-> (6S)-5,6,7,8-tetrahydrofolate + NAD(+) | intracellular | 1.5.1.3 | MPUT9231_3570 | -
MNXR14706_i: 5,6,7,8-tetrahydrofolate:NAD+ oxidoreductase | 2 H(+) + 2 NADH(2-) + folate <-> (6S)-5,6,7,8-tetrahydrofolate + 2 NAD(+) | intracellular | 1.5.1.3 | MPUT9231_3570 | -
MNXR1561_i: 5,6,7,8-tetrahydrofolate:NADP+ oxidoreductase | H(+) + dihydrofolate(2-) + NADPH <-> NADP(+) + (6S)-5,6,7,8-tetrahydrofolate | intracellular | 1.5.1.3 | MPUT9231_3570 | -
MNXR2269_i: dihydrofolate:NADP+ oxidoreductase | H(+) + NADPH + folate <-> dihydrofolate(2-) + NADP(+) | intracellular | 1.5.1.3 | MPUT9231_3570 | -
MNXR32670_i: 7,8-dihydropteroate:L-glutamate ligase (ADP-forming) | H(+) + dihydrofolate(2-) + ADP + phosphate <-> ATP + L-glutamate + 7,8-dihydropteroate | intracellular | 6.3.2.12, 6.3.2.17 | MPUT9231_6480 | -
MNXR36005_i: Tetrahydrofolyl-[Glu](n):L-glutamate gamma-ligase (ADP-forming) | Tetrahydrofolyl-[Glu](n) + ATP + L-glutamate <-> Tetrahydrofolyl-[Glu](n) + ADP + phosphate | intracellular | 6.3.2.17 | MPUT9231_6480 | -
MNXR55940_i: Tetrahydrofolate:L-glutamate gamma-ligase (ADP-forming) | ATP + (6S)-5,6,7,8-tetrahydrofolate + L-glutamate <-> a tetrahydrofolate-glutamate + ADP + phosphate | intracellular | 6.3.2.17 | MPUT9231_6480 | -
MNXR14707_i: 5,6,7,8-tetrahydrofolate:NADP+ oxidoreductase | 2 H(+) + 2 NADPH + folate <-> 2 NADP(+) + (6S)-5,6,7,8-tetrahydrofolate | intracellular | 1.5.1.3 | MPUT9231_3570 | -